Path2Models BMID000000142300: Porphyrin and chlorophyll metabolism
Organism: Chlamydia trachomatis A/7249
13 reactions and 20 genes.
The model assigns no subsystems; reactions are grouped by the KEGG pathway of their KEGG reaction, so a group may be only a fragment of its pathway. Arrows are two-way because the pipeline did not curate directions.

1. protoheme ferro-lyase (protoporphyrin-forming), EC 4.99.1.1
   2 H(+) + heme b <=> Fe(2+) + Protoporphyrin  (intracellular)
   Genes: A7249_00522 or MetaCyc_GJU4_515_MONOMER

2. protoporphyrinogen-IX:oxygen oxidoreductase, EC 1.3.3.4
   3 hydrogen peroxide + Protoporphyrin <=> protoporphyrinogen(2-) + 3 dioxygen  (intracellular)
   Genes: A7249_00801 or MetaCyc_GJU4_790_MONOMER

3. Coproporphyrinogen:oxygen oxidoreductase(decarboxylating), EC 1.3.3.3
   2 H(+) + dioxygen + coproporphyrinogen III(4-) <=> 2 CO(2) + 2 H2O + protoporphyrinogen(2-)  (intracellular)
   Genes: A7249_00054 or A7249_00802 or MetaCyc_GJU4_791_MONOMER

4. coproporphyrinogen-III:S-adenosyl-L-methionine oxidoreductase(decarboxylating), EC 1.3.99.22
   2 CO(2) + 2 5'-deoxyadenosine + protoporphyrinogen(2-) + 2 L-methionine zwitterion <=> 2 S-adenosyl-L-methionine + coproporphyrinogen III(4-)  (intracellular)
   Genes: A7249_00054 or A7249_00802 or MetaCyc_GJU4_55_MONOMER

5. Uroporphyrinogen-III carboxy-lyase, EC 4.1.1.37
   4 H(+) + uroporphyrinogen III(8-) <=> 4 CO(2) + coproporphyrinogen III(4-)  (intracellular)
   Genes: A7249_00803 or MetaCyc_GJU4_792_MONOMER

6. Uroporphyrinogen I carboxy-lyase, EC 4.1.1.37
   4 H(+) + uroporphyrinogen I <=> 4 CO(2) + coproporphyrinogen I  (intracellular)
   Genes: A7249_00803 or MetaCyc_GJU4_792_MONOMER

7. protoporphyrinogen IX:menaquinone oxidoreductase, EC 1.3.5.3
   Protoporphyrin + 3 Menaquinol <=> protoporphyrinogen(2-) + 3 Menaquinone  (intracellular)
   Genes: A7249_00801

8. Hydroxymethylbilane hydro-lyase(cyclizing), EC 4.2.1.75
   H2O + uroporphyrinogen III(8-) <=> preuroporphyrinogen(8-)  (intracellular)
   Genes: A7249_00464

9. porphobilinogen:(4-[2-carboxyethyl]-3-[carboxymethyl]pyrrol-2-yl)methyltransferase (hydrolysing), EC 2.5.1.61, 4.2.1.24, 4.3.1.8
   H2O + 4 porphobilinogen(1-) <=> 4 NH4(+) + preuroporphyrinogen(8-)  (intracellular)
   Genes: A7249_00315

10. 5-aminolevulinate hydro-lyase (adding 5-aminolevulinate and cyclizing; porphobilinogen-forming), EC 4.2.1.24
   H(+) + 2 H2O + porphobilinogen(1-) <=> 2 5-aminolevulinate  (intracellular)
   Genes: A7249_00677 or MetaCyc_GJU4_667_MONOMER

11. (S)-4-Amino-5-oxopentanoate 4,5-aminomutase, EC 5.4.3.8
   5-aminolevulinate <=> (S)-4-amino-5-oxopentanoic acid zwitterion  (intracellular)
   Genes: A7249_00224 or MetaCyc_GJU4_221_MONOMER

12. L-glutamate-semialdehyde: NADP+ oxidoreductase(L-glutamyl-tRNA(Glu)-forming), EC 1.2.1.70
   H(+) + NADPH + L-glutamyl-tRNA(Glu) <=> (S)-4-amino-5-oxopentanoic acid zwitterion + NADP(+) + tRNA(Glu)  (intracellular)
   Genes: A7249_00709 or MetaCyc_GJU4_699_MONOMER

13. L-glutamate:tRNA(Glu) ligase (AMP-forming), EC 6.1.1.17, 6.1.1.24
   ATP + L-glutamate + tRNA(Glu) <=> diphosphate(3-) + AMP + L-glutamyl-tRNA(Glu)  (intracellular)
   Genes: A7249_00477 or MetaCyc_GJU4_472_MONOMER